Nucleotide Salvage Pathway in an organism or community that the file does not name
Subsystem of ModelinRefCondition_C04051 (SystemsBioinformatics/cbmpy), a genome-scale metabolic model of an organism or community that the file does not name. It holds 40 reactions.
The model file names no subsystems; reactions are grouped by the subsystem or pathway that their identifiers have in BiGG, VMH, KEGG or MetaCyc, so a group may be only a fragment of its pathway.

1. nicotinate-nucleotide adenylyltransferase reversible, EC 2.7.7.1, 2.7.7.18
   ATP + H+ + Nicotinate D-ribonucleotide <-> Diphosphate + Deamino-NAD+  (cytosol)

2. 5'-nucleotidase (AMP), EC 3.1.3.5
   H2O + AMP -> Phosphate + Adenosine  (cytosol)

3. purine-nucleoside phosphorylase (Adenosine), EC 2.4.2.1
   Phosphate + Adenosine <-> Adenine + alpha-D-Ribose 1-phosphate  (cytosol)

4. adenine phosphoribosyltransferase, EC 2.4.2.7, 2.4.2.8
   Adenine + 5-Phospho-alpha-D-ribose 1-diphosphate -> Diphosphate + AMP  (cytosol)

5. ribonucleoside-diphosphate reductase (UDP), EC 1.17.4.1
   UDP + Reduced thioredoxin -> H2O + dUDP + Oxidized thioredoxin  (cytosol)

6. nucleoside-diphosphate kinase (ATP_dUDP), EC 2.7.4.6
   ATP + dUDP <-> ADP + dUTP  (cytosol)

7. uridylate kinase (dUMP), EC 2.7.4.13, 2.7.4.4, 2.7.4.9
   ATP + dUMP <-> ADP + dUDP  (cytosol)

8. thymidylate synthase, EC 2.1.1.45
   5,10-Methylenetetrahydrofolate + dUMP -> 7,8-Dihydrofolate + dTMP  (cytosol)

9. dTMP kinase, EC 2.7.4.12, 2.7.4.13, 2.7.4.9
   ATP + dTMP <-> ADP + dTDP  (cytosol)

10. nucleoside-diphosphate kinase (ATP_dTDP), EC 2.7.4.6
   ATP + dTDP <-> ADP + dTTP  (cytosol)

11. nucleoside-diphosphate kinase (ATP_UDP), EC 2.7.4.6
   ATP + UDP <-> ADP + UTP  (cytosol)

12. Nucleoside triphosphate pyrophosphorylase (utp), EC 3.6.1.8, 3.6.1.9
   H2O + UTP -> H+ + Diphosphate + UMP  (cytosol)

13. UMP kinase, EC 2.7.4.14, 2.7.4.22, 2.7.4.4
   ATP + UMP <-> ADP + UDP  (cytosol)

14. nucleoside-diphosphate kinase (ATP_GDP), EC 2.7.4.6
   ATP + GDP <-> ADP + GTP  (cytosol)

15. pyruvate kinase(3), EC 2.7.1.40
   H+ + GDP + Phosphoenolpyruvate -> GTP + Pyruvate  (cytosol)

16. pyruvate kinase(2), EC 2.7.1.40
   H+ + Phosphoenolpyruvate + UDP -> Pyruvate + UTP  (cytosol)

17. guanylate cyclase, EC 4.6.1.1, 4.6.1.2
   GTP -> Diphosphate + 3',5'-Cyclic GMP  (cytosol)

18. ADPribose diphosphatase, EC 3.6.1.13
   H2O + ADPribose -> 2 H+ + AMP + alpha-D-Ribose 5-phosphate  (cytosol)

19. thymidine kinase (ATP_thymidine), EC 2.7.1.145, 2.7.1.21
   ATP + Thymidine -> ADP + H+ + dTMP  (cytosol)

20. Nucleoside triphosphate pyrophosphorylase (itp), EC 3.6.1.-, 3.6.1.8, 3.6.1.9
   ITP + H2O -> IMP + Diphosphate + H+  (cytosol)

21. ribonucleoside-diphosphate reductase (GDP), EC 1.17.4.1
   GDP + Reduced thioredoxin -> H2O + dGDP + Oxidized thioredoxin  (cytosol)

22. nucleoside-diphosphate kinase (ATP_dGDP), EC 2.7.4.6
   ATP + dGDP <-> ADP + dGTP  (cytosol)

23. Nucleoside triphosphate tripolyhydrolase, EC 3.1.5.1
   H2O + dGTP -> Inorganic triphosphate + Deoxyguanosine  (cytosol)

24. ribonucleoside-diphosphate reductase (ADP), EC 1.17.4.1
   ADP + Reduced thioredoxin -> H2O + dADP + Oxidized thioredoxin  (cytosol)

25. nucleoside-diphosphate kinase (ATP_dADP), EC 2.7.4.6
   ATP + dADP <-> ADP + dATP  (cytosol)

26. cytidylate kinase (CMP), EC 2.7.4.14, 2.7.4.25
   ATP + CMP <-> ADP + CDP  (cytosol)

27. nucleoside-diphosphate kinase (ATP_CDP), EC 2.7.4.6
   ATP + CDP <-> ADP + CTP  (cytosol)

28. Nucleoside triphosphate pyrophosphorylase (ctp), EC 3.6.1.65, 3.6.1.8, 3.6.1.9
   H2O + CTP -> H+ + Diphosphate + CMP  (cytosol)

29. pyruvate kinase(4), EC 2.7.1.40
   H+ + CDP + Phosphoenolpyruvate -> Pyruvate + CTP  (cytosol)

30. ribonucleoside-diphosphate reductase (CDP), EC 1.17.4.1
   CDP + Reduced thioredoxin -> H2O + dCDP + Oxidized thioredoxin  (cytosol)

31. nucleoside-diphosphate kinase (ATP_dCDP), EC 2.7.4.6
   ATP + dCDP <-> ADP + dCTP  (cytosol)

32. dCTP deaminase, EC 3.5.4.13
   H+ + H2O + dCTP -> Ammonium + dUTP  (cytosol)

33. 5'-nucleotidase (CMP), EC 3.1.3.5, 3.1.3.91
   H2O + CMP -> Phosphate + Cytidine  (cytosol)

34. adenylate kinase, EC 2.7.4.3
   ATP + AMP <-> 2 ADP  (cytosol)

35. Nucleoside triphosphate pyrophosphorylase (gtp), EC 3.6.1.-, 3.6.1.8, 3.6.1.9
   H2O + GTP -> H+ + Diphosphate + GMP  (cytosol)

36. guanylate kinase (GMP_ATP), EC 2.7.4.8
   ATP + GMP <-> ADP + GDP  (cytosol)

37. adenylate cyclase, EC 4.6.1.1
   ATP -> Diphosphate + 3',5'-Cyclic AMP, Adenosine 3[-,5[-cyclic monophosphate, Cyclic adenylic acid  (cytosol)

38. AMP nucleosidase, EC 3.2.2.4
   H2O + AMP -> alpha-D-Ribose 5-phosphate + Adenine  (cytosol)

39. Cytosine deaminase, EC 3.5.4.1
   H+ + H2O + Cytosine -> Ammonium + Uracil  (cytosol)

40. uracil phosphoribosyltransferase, EC 2.4.2.9
   5-Phospho-alpha-D-ribose 1-diphosphate + Uracil -> Diphosphate + UMP  (cytosol)